Butanoate metabolism in Thermotoga maritima MSB8
Subsystem of iLJ478_20260310_9764 (ranaabarghout/kinGEMs), a genome-scale metabolic model of Thermotoga maritima MSB8. It holds 3 reactions and 4 genes.
The model file names no subsystems; reactions are grouped by the subsystem or pathway that their identifiers have in BiGG, VMH, KEGG or MetaCyc, so a group may be only a fragment of its pathway.

- ATP + Butyrate (n-C4:0) → ADP + Butanoyl phosphate in the cytosol. Butyrate kinase (EC 2.7.2.7), encoded by TM1754 or TM1756.
- CO2 + H2O → H+ + Bicarbonate in the cytosol. HCO3 equilibration reaction (EC 4.2.1.1), encoded by S_0001.
- Butanoyl-CoA + Phosphate → Butanoyl phosphate + CoA in the cytosol. Phosphate butyryltransferase (EC 2.3.1.19), encoded by TM1755.